One subsystem of MegaModel for ASV00177;seqs=186095;samples=840 from 1 members (ModelSEED/MicrobiomeNotebooks), a genome-scale metabolic model of an organism or community that the file does not name: 23 reactions.
The model file names no subsystems; reactions are grouped by the subsystem or pathway that their identifiers have in BiGG, VMH, KEGG or MetaCyc, so a group may be only a fragment of its pathway.

reaction | equation | compartment | EC | gene rule | PMID
Adenosylcobalamin transport via ABC system, periplasmatic | Adenosylcobalamin [periplasm] + ATP [cytosol] + H2O [cytosol] -> Adenosylcobalamin [cytosol] + ADP [cytosol] + H+ [cytosol] + phosphate [cytosol] | several | - | - | -
L-arginine transport via ABC system, periplasmatic | L-arginine [periplasm] + ATP [cytosol] + H2O [cytosol] -> ADP [cytosol] + L-arginine [cytosol] + H+ [cytosol] + phosphate [cytosol] | several | 3.6.3.21 | - | -
Cob(1)alamin transport via ABC system, periplasmatic | Cob(I)alamin [periplasm] + ATP [cytosol] + H2O [cytosol] -> Cob(I)alamin [cytosol] + ADP [cytosol] + H+ [cytosol] + phosphate [cytosol] | several | 3.6.3.33 | - | -
CO2 Transporter via Diffusion, periplasmatic | CO2 [periplasm] <-> CO2 [cytosol] | several | - | - | -
chromate transport out via proton antiport, periplasmatic | chromate [cytosol] + H+ [periplasm] <-> chromate [periplasm] + H+ [cytosol] | several | - | - | -
deoxyguanosine transport in via proton symport, periplasmatic | Deoxyguanosine [periplasm] + H+ [periplasm] -> Deoxyguanosine [cytosol] + H+ [cytosol] | several | - | - | -
deoxyinosine transport in via proton symport, periplasmatic | Deoxyinosine [periplasm] + H+ [periplasm] -> Deoxyinosine [cytosol] + H+ [cytosol] | several | - | - | -
deoxyuridine transport in via proton symport, periplasmatic | Deoxyuridine [periplasm] + H+ [periplasm] -> Deoxyuridine [cytosol] + H+ [cytosol] | several | - | - | -
Galactitol transport via PEP:Pyr PTS, periplasmatic | galactitol [periplasm] + Phosphoenolpyruvate [cytosol] -> Galactitol 1-phosphate [cytosol] + Pyruvate [cytosol] | several | - | - | -
galacturonate transport in via proton symport, periplasmatic | D-Galacturonate [cytosol] + H+ [cytosol] <-> D-Galacturonate [periplasm] + H+ [periplasm] | several | - | - | -
D-galactose transport via ABC system, periplasmatic | D-Galactose [periplasm] + ATP [cytosol] + H2O [cytosol] -> ADP [cytosol] + D-Galactose [cytosol] + H+ [cytosol] + phosphate [cytosol] | several | 3.6.3.17 | - | -
glucuronate transport in via proton symport, periplasmatic | D-glucuronate [periplasm] + H+ [periplasm] <-> D-glucuronate [cytosol] + H+ [cytosol] | several | - | - | -
L-glutamate transport via ABC system, periplasmatic | ATP [cytosol] + L-glutamate [periplasm] + H2O [cytosol] -> ADP [cytosol] + L-glutamate [cytosol] + H+ [cytosol] + phosphate [cytosol] | several | 3.6.3.21 | - | -
Glycerol Transport via Channel, periplasmatic | Glycerol [cytosol] <-> Glycerol [periplasm] | several | - | - | -
H2O Transport via Diffusion, periplasmatic | H2O [periplasm] <-> H2O [cytosol] | several | - | - | -
Inosine Transport in via Proton Symport, Reversible, periplasmatic | Inosine [periplasm] + H+ [periplasm] <-> Inosine [cytosol] + H+ [cytosol] | several | - | - | -
L-leucine transport via ABC system, periplasmatic | ATP [cytosol] + H2O [cytosol] + L-leucine [periplasm] -> ADP [cytosol] + H+ [cytosol] + L-leucine [cytosol] + phosphate [cytosol] | several | - | - | -
manganese transport in via proton symport, periplasmatic | H+ [periplasm] + Mn2+ [periplasm] -> Mn2+ [cytosol] + H+ [cytosol] | several | - | - | -
Putrescine-ABC transport, periplasmatic | Putrescine [periplasm] + ATP [cytosol] + H2O [cytosol] -> Putrescine [cytosol] + ADP [cytosol] + H+ [cytosol] + phosphate [cytosol] | several | 3.6.3.31 | - | -
L-serine reversible transport via proton symport, periplasmatic | H+ [periplasm] + L-serine [periplasm] <-> H+ [cytosol] + L-serine [cytosol] | several | - | - | -
spermidine transport via ABC system, periplasmatic | Spermidine [periplasm] + ATP [cytosol] + H2O [cytosol] -> Spermidine [cytosol] + ADP [cytosol] + H+ [cytosol] + phosphate [cytosol] | several | 3.6.3.31 | - | -
L-threonine reversible transport via proton symport, periplasmatic | H+ [periplasm] + L-threonine [periplasm] <-> H+ [cytosol] + L-threonine [cytosol] | several | - | - | -
ZN2t4, periplasmatic | Zinc [cytosol] + H+ [periplasm] + potassium [periplasm] <-> Zinc [periplasm] + H+ [cytosol] + potassium [cytosol] | several | - | - | -

Subsystem: Transport, Inner Membrane